Butirosin and neomycin biosynthesis in Streptococcus pneumoniae gamPNI0373
Subsystem of Path2Models BMID000000142293, a genome-scale metabolic model of Streptococcus pneumoniae gamPNI0373. It holds 1 reaction and 1 gene.
The model assigns no subsystems; reactions are grouped by the KEGG pathway of their KEGG reaction, so a group may be only a fragment of its pathway. Arrows are two-way because the pipeline did not curate directions.

1. ATP:D-glucose 6-phosphotransferase, EC 2.7.1.1, 2.7.1.2
   H(+) + beta-D-glucose 6-phosphate(2-) + ADP ⇌ ATP + D-glucopyranose  (intracellular)
   Genes: HMPREF1038_00695
   KEGG R00299